Pentose and glucuronate interconversions in Staphylococcus saprophyticus
Subsystem of Staphylococcus_saprophyticus (RamanLab/Metabolic-Modelling-of-the-ISS-Microbiome), a genome-scale metabolic model of Staphylococcus saprophyticus. It holds 4 reactions and 8 genes.
The model file names no subsystems; reactions are grouped by the subsystem or pathway that their identifiers have in BiGG, VMH, KEGG or MetaCyc, so a group may be only a fragment of its pathway.

1. Xylitol:NAD+ 2-oxidoreductase (D-xylulose-forming) (rxn01385_c0), EC 1.1.1.9
   NAD + Xylitol ⇌ NADH + H+ + D-Lyxulose  (cytosol)
   Genes: NCTC7666_02249 and NCTC7666_00375
   Rhea 20436; KEGG R01896; MetaNetX MNXR105262

2. ATP:D-xylulose 5-phosphotransferase (rxn01199_c0), EC 2.7.1.17
   ATP + D-Lyxulose ⇌ ADP + H+ + D-Xylulose5-phosphate  (cytosol)
   Genes: NCTC7666_00384 and NCTC7666_00088
   Rhea 10967, 10965; KEGG R01639; MetaNetX MNXR105255

3. UTP:alpha-D-glucose-1-phosphate uridylyltransferase (rxn00213_c0), EC 2.7.7.9
   UTP + Glucose-1-phosphate ⇌ PPi + UDP-glucose  (cytosol)
   Genes: NCTC7666_02085
   Rhea 19892; KEGG R00289; MetaNetX MNXR140068, MNXR100022

4. L-Arabitol:NADP+ 1-oxidoreductase (rxn01291_c0), EC 1.1.1.21
   NADP + L-Lyxitol ⇌ NADPH + H+ + L-Arabinose  (cytosol)
   Genes: NCTC7666_02614 and NCTC7666_01076 and NCTC7666_02078
   Rhea 25228, 25232; KEGG R01759; MetaNetX MNXR140856, MNXR107158

Genes: NCTC7666_02249, NCTC7666_00375, NCTC7666_00384, NCTC7666_00088, NCTC7666_02085, NCTC7666_02614, NCTC7666_01076, NCTC7666_02078